pyruvate fermentation to (R)-acetoin I in an organism or community that the file does not name
Subsystem of BO (cumbof/muODE), a genome-scale metabolic model of an organism or community that the file does not name. It holds 10 reactions and 3 genes.

reaction | equation | compartment | EC | gene rule | PMID
rxn01685_c0: Acetoin:NAD+ oxidoreductase | NAD + ACTN <-> H+ + NADH + DTYL | cytosol | 1.1.1.303 | CP012938_1_157 | -
rxn02049_c0: (R)-Acetoin:NAD+ oxidoreductase | NADP + ACTN <-> H+ + NADPH + DTYL | cytosol | 1.1.1.303 | CP012938_1_157 | -
rxn15373_c0: (R)-Acetoin:NAD+ oxidoreductase | NAD + (-)-acetoin <-> H+ + NADH + DTYL | cytosol | 1.1.1.303 | CP012938_1_157 | -
rxn00003_c0: pyruvate:pyruvate acetaldehydetransferase (decarboxylating) | 2 Pyruvate + H+ -> CO2 + ALCTT | cytosol | 2.2.1.6 | CP012938_1_1851 or CP012938_1_2086 | -
rxn02185_c0: 2-Acetolactate pyruvate-lyase (carboxylating) | ALCTT + TPP <-> Pyruvate + 2-Hydroxyethyl-ThPP | cytosol | 2.2.1.6 | CP012938_1_1851 or CP012938_1_2086 | -
rxn00011_c0: pyruvate:thiamin diphosphate acetaldehydetransferase (decarboxylating) | Pyruvate + H+ + TPP -> CO2 + 2-Hydroxyethyl-ThPP | cytosol | 2.2.1.6 | CP012938_1_1851 or CP012938_1_2086 | -
rxn03194_c0: (S)-2-Aceto-2-hydroxybutanoate pyruvate-lyase (carboxylating) | 2-Hydroxyethyl-ThPP + 2-Oxobutyrate <-> TPP + 2-Aceto-2-hydroxybutanoate | cytosol | 2.2.1.6 | CP012938_1_1851 or CP012938_1_2086 | -
rxn15491_c0: (S)-2-Acetolactate pyruvate-lyase (carboxylating) | TPP + (2S)-2-hydroxy-2-methyl-3-oxobutanoate <-> Pyruvate + 2-Hydroxyethyl-ThPP | cytosol | 2.2.1.6 | CP012938_1_1851 or CP012938_1_2086 | -
rxn08043_c0: pyruvate:2-oxobutanoate acetaldehydetransferase (decarboxylating) | Pyruvate + H+ + 2-Oxobutyrate -> CO2 + 2-Aceto-2-hydroxybutanoate | cytosol | 2.2.1.6 | CP012938_1_1851 or CP012938_1_2086 | -
rxn15021_c0: pyruvate:pyruvate acetaldehydetransferase (decarboxylating) | 2 Pyruvate + H+ -> CO2 + (2S)-2-hydroxy-2-methyl-3-oxobutanoate | cytosol | 2.2.1.6 | CP012938_1_1851 or CP012938_1_2086 | -

Genes: CP012938_1_1851, CP012938_1_2086, CP012938_1_157